ABC transporters - Canis lupus dingo (dingo)
KEGG pathway clud02010
Organism: Canis lupus dingo (dingo) (Eukaryotes > Animals > Mammals > Carnivora)
Genes are placed on KEGG's reference pathway by orthology. The organism may not use every step.
Class: Environmental Information Processing > Membrane transport

The ATP-binding cassette (ABC) transporters form one of the largest known protein families, and are widespread in bacteria, archaea, and eukaryotes. They couple ATP hydrolysis to active transport of a wide variety of substrates such as ions, sugars, lipids, sterols, peptides, proteins, and drugs. The structure of a prokaryotic ABC transporter usually consists of three components; typically two integral membrane proteins each having six transmembrane segments, two peripheral proteins that bind and hydrolyze ATP, and a periplasmic (or lipoprotein) substrate-binding protein. Many of the genes for the three components form operons as in fact observed in many bacterial and archaeal genomes. On the other hand, in a typical eukaryotic ABC transporter, the membrane spanning protein and the ATP-binding protein are fused, forming a multi-domain protein with the membrane-spanning domain (MSD) and the nucleotide-binding domain (NBD).

## Genes
CFTR (112670805): cystic fibrosis transmembrane conductance regulator [K05031; EC 5.6.1.6]
ABCC8 (112667698): ATP-binding cassette subfamily C (CFTR/MRP) member 8 [K05032]
ABCC9 (112665511): ATP-binding cassette subfamily C (CFTR/MRP) member 9 [K05033]
ABCA1 (112650438): ATP-binding cassette, subfamily A (ABC1), member 1 [K05641]
ABCA2 (112677474): ATP-binding cassette, subfamily A (ABC1), member 2 [K05642]
ABCA4 (112640846): ATP-binding cassette, subfamily A (ABC1), member 4 [K05644]
ABCA7 (112666168): ATP-binding cassette, subfamily A (ABC1), member 7 [K05645]
ABCA12 (112656521): ATP-binding cassette, subfamily A (ABC1), member 12 [K05646]
ABCA13 (112661491): ATP binding cassette, subfamily A (ABC1), member 13 [K05647]
ABCA5 (112652885): ATP-binding cassette, subfamily A (ABC1), member 5 [K05648]
ABCA6 (112652919): ATP-binding cassette, subfamily A (ABC1), member 6 [K05649]
112652897: ATP-binding cassette, subfamily A (ABC1), member 8 [K05650]
ABCA9 (112652883): ATP-binding cassette, subfamily A (ABC1), member 9 [K05651]
TAP1 (112641381): antigen peptide transporter 1 isoform X1 [K05653; EC 7.4.2.14]
112641380: antigen peptide transporter 2 isoform X4 [K05654; EC 7.4.2.14]
ABCB8 (112663870): ATP-binding cassette, subfamily B (MDR/TAP), member 8 [K05655]
ABCB9 (112676476): ATP-binding cassette, subfamily B (MDR/TAP), member 9 [K05656]
ABCB10 (112660787): ATP-binding cassette, subfamily B (MDR/TAP), member 10 [K05657]
ABCB1 (112674990): ATP-dependent translocase ABCB1 isoform X1 [K05658; EC 7.6.2.2]
ABCB4 (112674995): phosphatidylcholine translocator ABCB4 isoform X1 [K05659; EC 7.6.2.2]
ABCB5 (112670549): ATP-binding cassette, subfamily B (MDR/TAP), member 5 [K05660]
ABCB6 (112656387): ATP-binding cassette, subfamily B (MDR/TAP), member 6 [K05661]
ABCB7 (112671870): ATP-binding cassette, subfamily B (MDR/TAP), member 7 [K05662]
ABCB11 (112668051): ATP-binding cassette, subfamily B (MDR/TAP), member 11 [K05664]
ABCC1 (112679049): multidrug resistance-associated protein 1 [K05665; EC 7.6.2.3]
ABCC2 (112672185): ATP-binding cassette, subfamily C (CFTR/MRP), member 2 [K05666]
ABCC3 (112655122): ATP-binding cassette, subfamily C (CFTR/MRP), member 3 [K05667]
ABCC5 (112662908): ATP-binding cassette, subfamily C (CFTR/MRP), member 5 [K05668]
ABCC6 (112640332): ATP-binding cassette, subfamily C (CFTR/MRP), member 6 [K05669]
112661616: ATP-binding cassette, subfamily C (CFTR/MRP), member 13 [K05670]
112660253: ATP-binding cassette, subfamily C (CFTR/MRP), member 12 [K05672]
ABCC4 (112655884): ATP-binding cassette, subfamily C (CFTR/MRP), member 4 [K05673]
ABCC10 (112641626): ATP-binding cassette, subfamily C (CFTR/MRP), member 10 [K05674]
ABCD1 (112668388): ATP-binding cassette sub-family D member 1 [K05675; EC 7.6.2.4]
ABCD2 (112665619): ATP-binding cassette sub-family D member 2 isoform X1 [K05676; EC 7.6.2.4]
ABCD3 (112640836): ATP-binding cassette sub-family D member 3 isoform X2 [K05677; EC 7.6.2.4]
ABCD4 (112657139): lysosomal cobalamin transporter ABCD4 isoform X1 [K05678; EC 7.6.2.8]
ABCG1 (112669167): ATP-binding cassette, subfamily G (WHITE), member 1 [K05679]
ABCG4 (112671211): ATP-binding cassette, subfamily G (WHITE), member 4 [K05680]
ABCG2 (112645577): ATP-binding cassette, subfamily G (WHITE), member 2 [K05681]
ABCG5 (112671234): ATP-binding cassette, subfamily G (WHITE), member 5 (sterolin 1) [K05683]
ABCG8 (112671228): ATP-binding cassette, subfamily G (WHITE), member 8 (sterolin 2) [K05684]
DEFB1 (112659149): beta-defensin 1 [K23125]
